SRR9220374.asm1 (Gibbons-Lab/2021_microbiome_course_data): Energy Metabolism
Organism: an organism or community that the file does not name
7 reactions and 15 genes.
The model file names no subsystems; reactions are grouped by the subsystem or pathway that their identifiers have in BiGG, VMH, KEGG or MetaCyc, so a group may be only a fragment of its pathway.

1. Cytochrome-c oxidase (2 protons translocated) periplasm (CYOO2pp), EC 1.9.3.1
   2 Ferrocytochrome C [cytosol] + 4 H+ [cytosol] + 0.5 O2 [cytosol] => 2 Ferricytochrome c [cytosol] + H2O [cytosol] + 2 H+ [periplasm]
   Genes: k141_80_72 and k141_80_73

2. Cytochrome b Cytochrome c electron transfer (CYTBCYTC)
   Ferricytochrome c + Ferrocytochrome c C42H53FeN8O6S2 <=> Ferricytochrome b + Ferrocytochrome C  (cytosol)
   Genes: k141_13_2

3. Cytochrome b Menaquinone oxidoreductase (CYTBMQOR2pp)
   2 Ferricytochrome b [cytosol] + Menaquinol 8 [cytosol] => 2 Ferrocytochrome c C42H53FeN8O6S2 [cytosol] + 2 H+ [periplasm] + Menaquinone 8 [cytosol]
   Genes: k141_70_130

4. Menaquinone:FAD oxidoreductase (FADMQOR)
   FADH2 + Menaquinone 8 => FAD + Menaquinol 8  (cytosol)
   Genes: k141_70_157 or k141_70_158 or k141_84_74

5. Menaquinone cytochrome oxidoreductase (periplasmic) 3 proton translocated / 2e- (CYTMQOR3pp)
   2 Ferricytochrome c [cytosol] + H+ [cytosol] + Menaquinol 8 [cytosol] => 2 Ferrocytochrome C [cytosol] + 3 H+ [periplasm] + Menaquinone 8 [cytosol]
   Genes: k141_12_73

6. Formate Dehydrogenase (menaquinone-8) (periplasm) 2 protons (FDH5r2pp), EC 1.2.2.1
   Formate [periplasm] + 3 H+ [cytosol] + Menaquinone 8 [cytosol] => CO2 [periplasm] + 2 H+ [periplasm] + Menaquinol 8 [cytosol]
   Genes: k141_88_13 and k141_88_14

7. Hydrogenase (menaquinone8: 2 protons) (HYD2)
   Hydrogen [cytosol] + 2 H+ [cytosol] + Menaquinone 8 [cytosol] => 2 H+ [extracellular space] + Menaquinol 8 [cytosol]
   Genes: k141_16_77 and k141_16_94 and k141_16_95 and k141_51_84 and k141_94_62